Carbon fixation pathways in prokaryotes in Streptococcus pneumoniae (strain CGSP14)
Subsystem of Path2Models BMID000000141636, a genome-scale metabolic model of Streptococcus pneumoniae (strain CGSP14). It holds 17 reactions and 26 genes.
The model assigns no subsystems; reactions are grouped by the KEGG pathway of their KEGG reaction, so a group may be only a fragment of its pathway. Arrows are two-way because the pipeline did not curate directions.

1. acetyl-CoA:phosphate acetyltransferase, EC 2.3.1.8
   CoA + acetyl phosphate(2-) <=> acetyl-CoA(4-) + phosphate  (intracellular)
   Genes: SPCG_1179 or MetaCyc_GI38_1190_MONOMER

2. Acetyl-CoA:carbon-dioxide ligase (ADP-forming), EC 6.4.1.2
   H(+) + malonyl-CoA(5-) + ADP + phosphate <=> acetyl-CoA(4-) + ATP + bicarbonate  (intracellular)
   Genes: SPCG_0421 or SPCG_0423 or SPCG_0424 or SPCG_0425

3. pyruvate:ferredoxin 2-oxidoreductase (CoA-acetylating), EC 1.2.7.-, 1.2.7.1
   H(+) + CO(2) + reduced ferredoxin + acetyl-CoA(4-) <=> CoA + oxidized ferredoxin + pyruvate  (intracellular)
   Genes: SPCG_0262 or SPCG_0456 or SPCG_1133 or SPCG_1134 or SPCG_1135 or SPCG_1136

4. 2-oxoglutarate:ferredoxin oxidoreductase (decarboxylating), EC 1.2.7.3
   2 H(+) + CO(2) + 2 reduced ferredoxin + succinyl-CoA(5-) <=> CoA + 2 oxidized ferredoxin + 2-oxoglutarate  (intracellular)
   Genes: SPCG_1136

5. ATP:pyruvate,water phosphotransferase, EC 2.7.9.2
   H2O + pyruvate + ATP <=> 2 H(+) + AMP + phosphoenolpyruvate + phosphate  (intracellular)
   Genes: SPCG_0873

6. phosphate:oxaloacetate carboxy-lyase (adding phosphate;phosphoenolpyruvate-forming), EC 4.1.1.31
   H(+) + oxaloacetate + phosphate <=> CO(2) + H2O + phosphoenolpyruvate  (intracellular)
   Genes: SPCG_1212

7. ATP:acetate phosphotransferase, EC 2.7.2.1, 2.7.2.15
   acetyl phosphate(2-) + ADP <=> acetate + ATP  (intracellular)
   Genes: SPCG_2010 or MetaCyc_GI38_2061_MONOMER

8. 5-methyltetrahydrofolate:NAD+ oxidoreductase, EC 1.5.1.20
   H(+) + NADH(2-) + (6R)-5,10-methylenetetrahydrofolate <=> 5-methyltetrahydrofolate(2-) + NAD(+)  (intracellular)
   Genes: SPCG_0552 or MetaCyc_GI38_558_MONOMER

9. (S)-malate:NAD+ oxidoreductase, EC 1.1.1.299, 1.1.1.37, 1.1.1.38
   H(+) + NADH(2-) + oxaloacetate <=> NAD(+) + (S)-malate  (intracellular)
   Genes: MetaCyc_GI38_1092_MONOMER

10. (S)-malate hydro-lyase (fumarate-forming), EC 4.2.1.2
   H2O + fumarate(2-) <=> (S)-malate  (intracellular)

11. 5,10-methylenetetrahydrofolate:NADP+ oxidoreductase, EC 1.5.1.5
   (6R)-5,10-methylenetetrahydrofolate + NADP(+) <=> (6R)-5,10-methenyltetrahydrofolate + NADPH  (intracellular)
   Genes: SPCG_0766 or MetaCyc_GI38_772_MONOMER

12. 5,10-Methenyltetrahydrofolate 5-hydrolase (decyclizing), EC 3.5.4.9, 6.3.4.3
   H2O + (6R)-5,10-methenyltetrahydrofolate <=> H(+) + 10-formyltetrahydrofolate(2-)  (intracellular)
   Genes: SPCG_0766 or MetaCyc_GI38_772_MONOMER

13. Formate:tetrahydrofolate ligase (ADP-forming), EC 3.5.4.9, 6.3.4.3
   ATP + formate + (6S)-5,6,7,8-tetrahydrofolate <=> 10-formyltetrahydrofolate(2-) + ADP + phosphate  (intracellular)
   Genes: SPCG_1073 or SPCG_0050 or SPCG_0052 or MetaCyc_GI38_1084_MONOMER

14. (S)-3-Hydroxybutanoyl-CoA hydro-lyase, EC 4.2.1.-, 4.2.1.116, 4.2.1.17, 4.2.1.55
   H2O + crotonoyl-CoA(4-) <=> (S)-3-hydroxybutanoyl-CoA(4-)  (intracellular)
   Genes: MetaCyc_GI38_419_MONOMER

15. Vinylacetyl-CoA delta3-delta2-isomerase, EC 5.3.3.3
   crotonoyl-CoA(4-) <=> vinylacetyl-CoA(4-)  (intracellular)

16. 4-hydroxybutanoyl-CoA hydro-lyase, EC 4.2.1.120
   H2O + vinylacetyl-CoA(4-) <=> 4-hydroxybutyryl-CoA(4-)  (intracellular)

17. citrate hydro-lyase (cis-aconitate-forming), EC 4.2.1.3, 4.2.1.4
   H2O + cis-aconitate(3-) <=> citrate  (intracellular)